Reactions with no subsystem in Enterobacter cloacae subsp cloacae ATCC 13047
Subsystem of EMBL GEMs Enterobacter cloacae subsp cloacae ATCC 13047, a genome-scale metabolic model of Enterobacter cloacae subsp cloacae ATCC 13047. It holds 15 reactions and 15 genes.

1. Alcohol dehydrogenase (propanol), EC 1.1.1.202
   NAD+ + 1-Propanol <=> H+ + NADH + Propanal  (cytosol)
   Genes: YP_003615546.1

2. Arsenate reductase (thioredoxin), EC 1.20.4.4
   Arsenate + Reduced thioredoxin => Arsenite + H2O + Oxidized thioredoxin  (cytosol)
   Genes: YP_003610979.1

3. Flavodoxin reductase (NADPH), EC 1.19.1.1, 1.19.1.
   H+ + NADPH + Flavodoxin (oxidized) - obsolete => NADP+ + Flavodoxin (reduced) - obsolete  (cytosol)
   Genes: (YP_003611115.1 and YP_003615408.1) or (YP_003613516.1 and YP_003615524.1) or (YP_003614703.1 and YP_003615524.1) or (YP_003614706.1 and YP_003615408.1)

4. Glutaredoxin reductase, EC 1.8.4.2
   Glutaredoxin (oxidized) + 2 Reduced glutathione => Glutaredoxin (reduced) + Oxidized glutathione  (cytosol)
   Genes: YP_003610671.1 or YP_003612828.1 or YP_003613313.1

5. Acetohydroxy acid isomeroreductase, EC 1.1.1.86
   (S)-2-Acetolactate + H+ + NADPH => (R)-2,3-Dihydroxy-3-methylbutanoate + NADP+  (cytosol)
   Genes: YP_003615479.1

6. 3-ketoacyl-CoA thiolase, EC 2.3.1.9
   3-Oxohexanoyl-CoA + CoA => Acetyl-CoA + Butanoyl-CoA  (cytosol)
   Genes: YP_003614166.1 or YP_003615423.1

7. Pyruvate synthase
   CoA + Pyruvate + Ferredoxin (oxidized form 4:2) <=> Acetyl-CoA + CO2 + H+ + Ferredoxin (reduced form 4:2)  (cytosol)

8. 3-ketoacyl-CoA thiolase, EC 2.3.1.9
   3-Oxooctanoyl-CoA + CoA => Acetyl-CoA + Hexanoyl-CoA (n-C6:0CoA)  (cytosol)
   Genes: YP_003614166.1 or YP_003615423.1

9. 3-ketoacyl-CoA thiolase, EC 2.3.1.9
   3-Oxodecanoyl-CoA + CoA => Acetyl-CoA + Octanoyl-CoA (n-C8:0CoA)  (cytosol)
   Genes: YP_003614166.1 or YP_003615423.1

10. 3-ketoacyl-CoA thiolase, EC 2.3.1.9
   3-Oxododecanoyl-CoA + CoA => Acetyl-CoA + Decanoyl-CoA (n-C10:0CoA)  (cytosol)
   Genes: YP_003614166.1 or YP_003615423.1

11. 3-ketoacyl-CoA thiolase, EC 2.3.1.9
   3-Oxotetradecanoyl-CoA + CoA => Acetyl-CoA + Dodecanoyl-CoA (n-C12:0CoA)  (cytosol)
   Genes: YP_003614166.1 or YP_003615423.1

12. 3-ketoacyl-CoA thiolase, EC 2.3.1.9
   3-Oxohexadecanoyl-CoA + CoA => Acetyl-CoA + Tetradecanoyl-CoA (n-C14:0CoA)  (cytosol)
   Genes: YP_003614166.1 or YP_003615423.1

13. Phosphonate hydrogenase (periplasm)
   H2O + Phosphonate => H2 + Phosphate  (periplasm)

14. Xylose isomerase, EC 5.3.1.5
   D-Fructose => D-Glucose  (cytosol)
   Genes: YP_003610718.1

15. Biomass reaction
   0.000215957 10-Formyltetrahydrofolate + 0.497466 L-Alanine + 0.000215957 S-Adenosyl-L-methionine + 0.286451 L-Arginine + 0.233442 L-Asparagine + 0.233442 L-Aspartate + 52.4155 ATP + 0.00504062 Calcium + 0.00504062 Chloride + 0.000557809 CoA + 9.68419e-05 Co2+ + 0.129292 CTP + 0.000686609 Cu2+ + 0.0886878 L-Cysteine + 0.0253397 DATP + 0.0261638 DCTP + 0.0261638 DGTP + 0.0253397 DTTP + 0.000215957 FAD + 0.00650293 Fe2+ + 0.00756142 Fe3+ + 0.254849 L-Glutamine + 0.254849 L-Glutamate + 0.59329 Glycine + 0.208303 GTP + 47.0666 H2O + 0.0917461 L-Histidine + 0.281354 L-Isoleucine + 0.189029 Potassium + 0.436303 L-Leucine + 0.332324 L-Lysine + 0.148832 L-Methionine + 0.00840103 Magnesium + 0.000215957 5,10-Methylenetetrahydrofolate + 0.000669178 Mn2+ + 9.68419e-05 Menaquinol 8 + 0.00177318 NAD+ + 0.000432883 NADP+ + 0.179414 L-Phenylalanine + 0.214074 L-Proline + 0.000215957 Pyridoxal 5'-phosphate + 0.000215957 Riboflavin + 0.208977 L-Serine + 0.004201 Sulfate + 0.000215957 5,6,7,8-Tetrahydrofolate + 0.000215957 Thiamine diphosphate + 0.245675 L-Threonine + 0.0550478 L-Tryptophan + 0.133541 L-Tyrosine + 0.0968419 Undecaprenyl-diphospho-N-acetylmuramoyl-(N-acetylglucosamine)-L-ala-D-glu-meso-2,6-diaminopimeloyl-D-ala-D-ala + 0.139553 UTP + 0.409798 L-Valine + 0.000330231 Zinc => 52.2462 ADP + 52.2462 H+ + 52.242 Phosphate + 0.749462 Diphosphate  (cytosol)